One subsystem of AGORA2 Campylobacter coli 1417, a genome-scale metabolic model of Campylobacter coli 1417, version 2.01: 8 reactions and 8 genes.

1. N-acetylglutamate synthase, EC 2.3.1.1
   Acetyl-CoA + L-glutamate => N-acetyl-L-glutamate(2-) + Coenzyme A + proton  (cytosol)
   Genes: 887293.3.83_2.peg
   MetaNetX MNXR30582

2. Acetylornithine deacetylase, reversible, EC 3.5.1.14, 3.5.1.16
   N(2)-acetyl-L-ornithine + Water <=> Acetate + Ornithine  (cytosol)
   Genes: 887293.3.81_8.peg
   MetaNetX MNXR30607

3. Glycine Amidinotransferase, Cytosolic, EC 2.1.4.1
   L-arginine + Glycine <=> guanidinoacetic acid + Ornithine  (cytosol)
   Genes: CCO37_RS04410 or FOC43_RS06105 [WP_002778066.1]
   MetaNetX MNXR100312

4. ornithine carbamoyltransferase, EC 2.1.3.3
   Carbamoyl phosphate + Ornithine <=> L-citrulline + proton + hydrogenphosphate  (cytosol)
   Genes: 887293.3.545_21.peg
   MetaNetX MNXR51003

5. Ornithine Decarboxylase, EC 4.1.1.17
   proton + Ornithine => Carbon dioxide + Putrescine  (cytosol)
   Genes: WP_002785345.1 or CCO37_RS04250
   Rhea 22967; KEGG R00670; MetaNetX MNXR102209

6. Spermidine Synthase, EC 2.5.1.16
   S-Adenosylmethioninamine + Putrescine => 5-Methylthioadenosine + proton + Spermidine  (cytosol)
   KEGG R01920; MetaNetX MNXR95860

7. N-acetyl-g-glutamyl-phosphate reductase, EC 1.2.1.38
   2-acetamido-5-oxopentanoate + Nicotinamide adenine dinucleotide phosphate + hydrogenphosphate <=> N-acetyl-L-gamma-glutamyl phosphate(3-) + proton + Nicotinamide adenine dinucleotide phosphate - reduced  (cytosol)
   Genes: 887293.3.82_5.peg
   MetaNetX MNXR571

8. L-Glutamate 5-Semialdehyde Dehydratase (Spontaneous)
   L-Glutamate 5-semialdehyde => 1-Pyrroline-5-carboxylate + Water + proton  (cytosol)
   Rhea 28237; KEGG R03314; MetaNetX MNXR99897

Genes: 887293.3.83_2.peg, 887293.3.81_8.peg, 887293.3.82_5.peg, CCO37_RS04410, FOC43_RS06105, 887293.3.545_21.peg, WP_002785345.1, CCO37_RS04250

Subsystem: Urea cycle